De Novo Triacylglycerol Biosynthesis TG(22:0/17:0/a-21:0) (SMP0102536, PW103576)

Organism: Mus musculus
Category: Metabolic

Summary:
A triglyceride (TG, triacylglycerol, TAG, or triacylglyceride) is an ester derived from glycerol and three fatty acids. Triglycerides are the main constituents of body fat in humans and other animals, as well as vegetable fat. They are also present in the blood to enable the bidirectional transference of adipose fat and blood glucose from the liver, and are a major component of human skin oils (Wikipedia). De novo biosynthesis of triglycerides is also known as the phosphatidic acid pathway, and it is mainly associated with the liver and adipose tissue. All membrane-localized enzymes are coloured dark green in the image. First, dihydroxyacetone phosphate (or glycerone phosphate) from glycolysis is used by the cytosolic enzyme glycerol-3-phosphate dehydrogenase [NAD(+)] to synthesize sn-glycerol 3-phosphate. Second, the mitochondrial outer membrane enzyme glycerol-3-phosphate acyltransferase esterifies an acyl-group to the sn-1 position of sn-glycerol 3-phosphate to form 1-acyl-sn-glycerol 3-phosphate (lysophosphatidic acid or LPA). The next three steps are localized to the endoplasmic reticulum membrane. The enzyme 1-acyl-sn-glycerol-3-phosphate acyltransferase converts LPA into phosphatidic acid (1,2-diacyl-sn-glycerol 3-phosphate) by esterifying an acyl-group to the sn-2 position of the glycerol backbone. Next, magnesium-dependent phosphatidate phosphatase catalyzes the conversion of phosphatidic acid into diacylglycerol. Last, the enzyme diacylglycerol O-acyltransferase synthesizes triacylglycerol from diacylglycerol and a fatty acyl-CoA.

Reactions:
1. NADH + Dihydroxyacetone phosphate + Hydrogen Ion => NAD + Glycerol 3-phosphate; enzyme: Glycerol-3-phosphate dehydrogenase [NAD(+)], cytoplasmic (Gpd1)
2. Docosanoyl-CoA + Glycerol 3-phosphate => Coenzyme A + LPA(22:0/0:0); enzyme: Glycerol-3-phosphate acyltransferase 1, mitochondrial (Gpam)
3. Transport: LPA(22:0/0:0) [Mitochondrial Outer Membrane] => LPA(22:0/0:0) [Endoplasmic Reticulum Membrane]
4. Heptadecanoyl-CoA + LPA(22:0/0:0) => Coenzyme A + PA(22:0/17:0); enzyme: 1-acyl-sn-glycerol-3-phosphate acyltransferase beta (Agpat2)
5. Water + PA(22:0/17:0) => Phosphate + DG(22:0/17:0/0:0); enzyme: Phosphatidate phosphatase LPIN1 (Lpin1)
6. Anteisoheneicosanoyl-CoA + DG(22:0/17:0/0:0) => Coenzyme A + TG(22:0/17:0/a-21:0); enzyme: Diacylglycerol O-acyltransferase 1 (Dgat1)

Linked pathways:
Glycolysis via Dihydroxyacetone phosphate

Proteins:
Diacylglycerol O-acyltransferase 1 (Dgat1, Q9Z2A7); Glycerol-3-phosphate acyltransferase 1, mitochondrial (Gpam, Q61586); Phosphatidate phosphatase LPIN1 (Lpin1, Q91ZP3); 1-acyl-sn-glycerol-3-phosphate acyltransferase beta (Agpat2, Q8K3K7); Glycerol-3-phosphate dehydrogenase [NAD(+)], cytoplasmic (Gpd1, P13707)

Metabolites:
Anteisoheneicosanoyl-CoA; Coenzyme A; DG(22:0/17:0/0:0); Dihydroxyacetone phosphate; Docosanoyl-CoA; Glycerol 3-phosphate; Heptadecanoyl-CoA; Hydrogen Ion; LPA(22:0/0:0); NAD; NADH; PA(22:0/17:0); Phosphate; TG(22:0/17:0/a-21:0); Water